Transport, Outer Membrane in an organism or community that the file does not name
Subsystem of SRR9275361.asm1 (Gibbons-Lab/2021_microbiome_course_data), a genome-scale metabolic model of an organism or community that the file does not name. It holds 19 reactions.
The model file names no subsystems; reactions are grouped by the subsystem or pathway that their identifiers have in BiGG, VMH, KEGG or MetaCyc, so a group may be only a fragment of its pathway.

1. 2 5 diketo D gluconate transport via diffusion  extracellular to periplasm
   2,5-diketo-D-gluconate [extracellular space] <=> 2,5-diketo-D-gluconate [periplasm]

2. 3OXOADPt LPAREN ex RPAREN
   3-Oxoadipate [extracellular space] <=> 3-Oxoadipate [periplasm]

3. 4-Hydroxybenzoate transport (extracellular)
   4-Hydroxybenzoate [extracellular space] <=> 4-Hydroxybenzoate [periplasm]

4. Beta Alaninamide transport via diffusion  extracellular to periplasm
   Beta Alaninamide [extracellular space] <=> Beta Alaninamide [periplasm]

5. Benzyl alcohol transport via diffusion (extraorganism to periplasm)
   Benzyl alcohol [periplasm] <=> Benzyl alcohol [extracellular space]

6. Co transport via diffusion (extracellular to periplasm)
   Carbon monoxide [extracellular space] <=> Carbon monoxide [periplasm]
   Genes: none (spontaneous)

7. Creatine transport via diffusion  extracellular to periplasm
   Creatine cytosol [extracellular space] <=> Creatine cytosol [periplasm]

8. Creatinine transport via diffusion  extracellular to periplasm
   Creatinine [extracellular space] <=> Creatinine [periplasm]

9. Ferric-dicitrate transport via ton system (extracellular)
   Fe(III)dicitrate [extracellular space] + H+ [periplasm] => Fe(III)dicitrate [periplasm] + H+ [cytosol]

10. Fe-enterobactin transport via ton system (extracellular)
   Fe-enterobactin [extracellular space] + H+ [periplasm] => Fe-enterobactin [periplasm] + H+ [cytosol]

11. Glutarate transport via diffusion  extracellular to periplasm
   Glutarate [extracellular space] <=> Glutarate [periplasm]

12. Bicarbonate transport via diffusion (extracellular to periplasm)
   Bicarbonate [extracellular space] <=> Bicarbonate [periplasm]

13. Indole 3 acetate transport  exterior
   Indole 3 acetate [periplasm] <=> Indole 3 acetate [extracellular space]

14. Maltohexaose transport via diffusion (extracellular to periplasm) irreversible
   Maltohexaose [extracellular space] => Maltohexaose [periplasm]

15. MaltoseMaltotriose transport via diffusion (extracellular to periplasm) irreversible
   Maltose [extracellular space] => Maltose [periplasm]

16. Phenylethanol transport difusion
   Phenylethyl alcohol [extracellular space] <=> Phenylethyl alcohol [periplasm]

17. R 3 Hydroxy acid transport diffusion C142  extracellularperiplasm
   3 hydroxy 5Z 8Z tetradecedienic acid [periplasm] <=> 3 hydroxy 5Z 8Z tetradecedienic acid [extracellular space]

18. Salmochelin S4 Fe III transport via ton system extracellular
   H+ [periplasm] + Salmochelin-S4-Fe-III [extracellular space] => H+ [cytosol] + Salmochelin-S4-Fe-III [periplasm]

19. Trinitrotoluene transport via diffusion  extracellular to periplasm  irreversible
   2 4 6 Trinitrotoluene [extracellular space] => 2 4 6 Trinitrotoluene [periplasm]